One subsystem of 2702.461 (emmamglass/bacterialvaginosis_interactions), a genome-scale metabolic model of Gardnerella vaginalis: 11 reactions and 16 genes.
The model file names no subsystems; reactions are grouped by the subsystem or pathway that their identifiers have in BiGG, VMH, KEGG or MetaCyc, so a group may be only a fragment of its pathway.
Identifiers like gva:HMPREF0424_0674 are KEGG genes, often of other species, which seem to stand in for this genome's matching genes.

1. ARGSS, EC 6.3.4.5
   Citrulline + ATP + L-Aspartate → L-Argininosuccinate + PPi + AMP + 2 H+  (cytosol)
   Genes: gva:HMPREF0424_0674

2. 2-(Nomega-L-arginino)succinate arginine-lyase (fumarate-forming), EC 4.3.2.1
   L-Argininosuccinate ⇌ L-Arginine + Fumarate  (cytosol)
   Genes: cbol:CGC65_22565 or gva:HMPREF0424_0675

3. Aspartate Racemase, EC 5.1.1.13
   L-Aspartate ⇌ D-Aspartate  (cytosol)
   Genes: gva:HMPREF0424_0465

4. GOGAT, EC 1.4.1.13
   NADP + 2 L-Glutamate ⇌ L-Glutamine + NADPH + 2-Oxoglutarate + H+  (cytosol)
   Genes: mcg:GL4_3123 or dms:E8L03_11935

5. Glutamate Dehydrogenase 2, EC 1.4.1.3, 1.4.1.4
   H2O + NADP + L-Glutamate ⇌ NADPH + NH3 + 2-Oxoglutarate + H+  (cytosol)
   Genes: mcg:GL4_3123 or dms:E8L03_11935

6. ALT, EC 2.6.1.2
   2-Oxoglutarate + L-Alanine ⇌ Pyruvate + L-Glutamate  (cytosol)
   Genes: gva:HMPREF0424_0819 or gva:HMPREF0424_1311

7. Glutamate-Ammonia Ligase, EC 6.3.1.2
   ATP + NH3 + L-Glutamate → ADP + Phosphate + L-Glutamine + H+  (cytosol)
   Genes: gva:HMPREF0424_1112 or gva:HMPREF0424_1140

8. GLUN, EC 3.5.1.2, 3.5.1.38, 6.3.5.4
   H2O + L-Glutamine → NH3 + L-Glutamate  (cytosol)
   Genes: gva:HMPREF0424_0918 or haxi:HAALTHF_04080n or gva:HMPREF0424_0917

9. Glucosamine--Fructose-6-Phosphate Aminotransferase (Isomerizing), EC 2.6.1.16
   L-Glutamine + D-fructose-6-phosphate ⇌ L-Glutamate + D-Glucosamine phosphate  (cytosol)
   Genes: gva:HMPREF0424_1065

10. 2-oxoglutarate-glutamate aminotransferase, EC 2.6.1.1
   2-Oxoglutarate + L-Aspartate ⇌ L-Glutamate + Oxaloacetate  (cytosol)
   Genes: gva:HMPREF0424_1220

11. AS, EC 6.3.5.4
   H2O + ATP + L-Aspartate + L-Glutamine → L-Asparagine + PPi + AMP + L-Glutamate + 2 H+  (cytosol)
   Genes: gva:HMPREF0424_0474

Subsystem: Alanine, aspartate and glutamate metabolism